Pathway: Fatty acid metabolism - Desulfolithobacter dissulfuricans
KEGG pathway ddu01212
Organism: Desulfolithobacter dissulfuricans (Prokaryotes > Bacteria > Thermodesulfobacteriota > Desulfolithobacter)
Genes are placed on KEGG's reference pathway by orthology. The organism may not use every step.
Class: Pathway map

Fatty acid biosynthesis, elongation (module M00083, complete in this genome):
Step 1: Acetyl-[acyl-carrier protein] + Malonyl-[acyl-carrier protein] => Acetoacetyl-[acp]. Acetyl-[acyl-carrier protein] + Malonyl-[acyl-carrier protein] <=> Acetoacetyl-[acp] + CO2 + Acyl-carrier protein (R04355, EC 2.3.1.179, 2.3.1.41). Catalysed by 3-oxoacyl-[acyl-carrier-protein] synthase I: fabB (GF1_02550); 3-oxoacyl-[acyl-carrier-protein] synthase II: GF1_10320.
Step 2: Acetoacetyl-[acp] => (3R)-3-Hydroxybutanoyl-[acyl-carrier protein]. (3R)-3-Hydroxybutanoyl-[acyl-carrier protein] + NADP+ <=> Acetoacetyl-[acp] + NADPH + H+ (R04533, EC 1.1.1.100). Catalysed by 3-oxoacyl-[acyl-carrier protein] reductase: fabG_1 (GF1_08770), GF1_10290, fabG_2 (GF1_25160).
Step 3: (3R)-3-Hydroxybutanoyl-[acyl-carrier protein] => But-2-enoyl-[acyl-carrier protein]. (3R)-3-Hydroxybutanoyl-[acyl-carrier protein] <=> But-2-enoyl-[acyl-carrier protein] + H2O (R04428, EC 4.2.1.59). Catalysed by 3-hydroxyacyl-[acyl-carrier-protein] dehydratase: fabZ (GF1_05980).
Step 4: But-2-enoyl-[acyl-carrier protein] => Butyryl-[acp]. Butyryl-[acp] + NAD+ <=> But-2-enoyl-[acyl-carrier protein] + NADH + H+ (R04429, EC 1.3.1.9). Catalysed by enoyl-[acyl-carrier protein] reductase I: fabI (GF1_25130). Alternatively: Butyryl-[acp] + NADP+ <=> But-2-enoyl-[acyl-carrier protein] + NADPH + H+ (R04430, EC 1.3.1.10, 1.3.1.104). Catalysed by enoyl-[acyl-carrier protein] reductase I: fabI; enoyl-[acyl-carrier protein] reductase III: fabL (GF1_05560).
Step 5: Butyryl-[acp] + Malonyl-[acyl-carrier protein] => 3-Oxohexanoyl-[acp]. Butyryl-[acp] + Malonyl-[acyl-carrier protein] <=> 3-Oxohexanoyl-[acp] + CO2 + Acyl-carrier protein (R04952, EC 2.3.1.179, 2.3.1.41). Catalysed by 3-oxoacyl-[acyl-carrier-protein] synthase I: fabB; 3-oxoacyl-[acyl-carrier-protein] synthase II: GF1_10320.
Step 6: 3-Oxohexanoyl-[acp] => (3R)-3-Hydroxyhexanoyl-[acyl-carrier protein]. (3R)-3-Hydroxyhexanoyl-[acyl-carrier protein] + NADP+ <=> 3-Oxohexanoyl-[acp] + NADPH + H+ (R04953, EC 1.1.1.100). Catalysed by 3-oxoacyl-[acyl-carrier protein] reductase: fabG_1, GF1_10290, fabG_2.
Step 7: (3R)-3-Hydroxyhexanoyl-[acyl-carrier protein] => trans-Hex-2-enoyl-[acp]. (3R)-3-Hydroxyhexanoyl-[acyl-carrier protein] <=> trans-Hex-2-enoyl-[acp] + H2O (R04954, EC 4.2.1.59). Catalysed by 3-hydroxyacyl-[acyl-carrier-protein] dehydratase: fabZ.
Step 8: trans-Hex-2-enoyl-[acp] => Hexanoyl-[acp]. Hexanoyl-[acp] + NAD+ <=> trans-Hex-2-enoyl-[acp] + NADH + H+ (R04955, EC 1.3.1.9). Catalysed by enoyl-[acyl-carrier protein] reductase I: fabI. Alternatively: Hexanoyl-[acp] + NADP+ <=> trans-Hex-2-enoyl-[acp] + NADPH + H+ (R04956, EC 1.3.1.10, 1.3.1.104). Catalysed by enoyl-[acyl-carrier protein] reductase I: fabI; enoyl-[acyl-carrier protein] reductase III: fabL.
Step 9: Hexanoyl-[acp] + Malonyl-[acyl-carrier protein] => 3-Oxooctanoyl-[acp]. Hexanoyl-[acp] + Malonyl-[acyl-carrier protein] <=> 3-Oxooctanoyl-[acp] + CO2 + Acyl-carrier protein (R04957, EC 2.3.1.179, 2.3.1.41). Catalysed by 3-oxoacyl-[acyl-carrier-protein] synthase I: fabB; 3-oxoacyl-[acyl-carrier-protein] synthase II: GF1_10320.
Step 10: 3-Oxooctanoyl-[acp] => (3R)-3-Hydroxyoctanoyl-[acyl-carrier protein]. (3R)-3-Hydroxyoctanoyl-[acyl-carrier protein] + NADP+ <=> 3-Oxooctanoyl-[acp] + NADPH + H+ (R04536, EC 1.1.1.100). Catalysed by 3-oxoacyl-[acyl-carrier protein] reductase: fabG_1, GF1_10290, fabG_2.
Step 11: (3R)-3-Hydroxyoctanoyl-[acyl-carrier protein] => trans-Oct-2-enoyl-[acp]. (3R)-3-Hydroxyoctanoyl-[acyl-carrier protein] <=> trans-Oct-2-enoyl-[acp] + H2O (R04537, EC 4.2.1.59). Catalysed by 3-hydroxyacyl-[acyl-carrier-protein] dehydratase: fabZ.
Step 12: trans-Oct-2-enoyl-[acp] => Octanoyl-[acp]. Octanoyl-[acp] + NAD+ <=> trans-Oct-2-enoyl-[acp] + NADH + H+ (R04958, EC 1.3.1.9). Catalysed by enoyl-[acyl-carrier protein] reductase I: fabI. Alternatively: Octanoyl-[acp] + NADP+ <=> trans-Oct-2-enoyl-[acp] + NADPH + H+ (R04959, EC 1.3.1.10, 1.3.1.104). Catalysed by enoyl-[acyl-carrier protein] reductase I: fabI; enoyl-[acyl-carrier protein] reductase III: fabL.
Step 13: Octanoyl-[acp] + Malonyl-[acyl-carrier protein] => 3-Oxodecanoyl-[acp]. Octanoyl-[acp] + Malonyl-[acyl-carrier protein] <=> 3-Oxodecanoyl-[acp] + CO2 + Acyl-carrier protein (R04960, EC 2.3.1.179, 2.3.1.41). Catalysed by 3-oxoacyl-[acyl-carrier-protein] synthase I: fabB; 3-oxoacyl-[acyl-carrier-protein] synthase II: GF1_10320.
Step 14: 3-Oxodecanoyl-[acp] => (3R)-3-Hydroxydecanoyl-[acyl-carrier protein]. (3R)-3-Hydroxydecanoyl-[acyl-carrier protein] + NADP+ <=> 3-Oxodecanoyl-[acp] + NADPH (R04534, EC 1.1.1.100). Catalysed by 3-oxoacyl-[acyl-carrier protein] reductase: fabG_1, GF1_10290, fabG_2.
Step 15: (3R)-3-Hydroxydecanoyl-[acyl-carrier protein] => trans-Dec-2-enoyl-[acp]. (3R)-3-Hydroxydecanoyl-[acyl-carrier protein] <=> trans-Dec-2-enoyl-[acp] + H2O (R04535, EC 4.2.1.59). Catalysed by 3-hydroxyacyl-[acyl-carrier-protein] dehydratase: fabZ.
Step 16: trans-Dec-2-enoyl-[acp] => Decanoyl-[acp]. Decanoyl-[acp] + NAD+ <=> trans-Dec-2-enoyl-[acp] + NADH + H+ (R04961, EC 1.3.1.9). Catalysed by enoyl-[acyl-carrier protein] reductase I: fabI. Alternatively: Decanoyl-[acp] + NADP+ <=> trans-Dec-2-enoyl-[acp] + NADPH + H+ (R04962, EC 1.3.1.10, 1.3.1.104). Catalysed by enoyl-[acyl-carrier protein] reductase I: fabI; enoyl-[acyl-carrier protein] reductase III: fabL.
Step 17: Decanoyl-[acp] + Malonyl-[acyl-carrier protein] => 3-Oxododecanoyl-[acp]. Decanoyl-[acp] + Malonyl-[acyl-carrier protein] <=> 3-Oxododecanoyl-[acp] + CO2 + Acyl-carrier protein (R04963, EC 2.3.1.179, 2.3.1.41). Catalysed by 3-oxoacyl-[acyl-carrier-protein] synthase I: fabB; 3-oxoacyl-[acyl-carrier-protein] synthase II: GF1_10320.
Step 18: 3-Oxododecanoyl-[acp] => (3R)-3-Hydroxydodecanoyl-[acyl-carrier protein]. (3R)-3-Hydroxydodecanoyl-[acyl-carrier protein] + NADP+ <=> 3-Oxododecanoyl-[acp] + NADPH + H+ (R04964, EC 1.1.1.100). Catalysed by 3-oxoacyl-[acyl-carrier protein] reductase: fabG_1, GF1_10290, fabG_2.
Step 19: (3R)-3-Hydroxydodecanoyl-[acyl-carrier protein] => trans-Dodec-2-enoyl-[acp]. (3R)-3-Hydroxydodecanoyl-[acyl-carrier protein] <=> trans-Dodec-2-enoyl-[acp] + H2O (R04965, EC 4.2.1.59). Catalysed by 3-hydroxyacyl-[acyl-carrier-protein] dehydratase: fabZ.
Step 20: trans-Dodec-2-enoyl-[acp] => Dodecanoyl-[acyl-carrier protein]. Dodecanoyl-[acyl-carrier protein] + NAD+ <=> trans-Dodec-2-enoyl-[acp] + NADH + H+ (R04724, EC 1.3.1.9). Catalysed by enoyl-[acyl-carrier protein] reductase I: fabI. Alternatively: Dodecanoyl-[acyl-carrier protein] + NADP+ <=> trans-Dodec-2-enoyl-[acp] + NADPH + H+ (R04725, EC 1.3.1.10, 1.3.1.104). Catalysed by enoyl-[acyl-carrier protein] reductase I: fabI; enoyl-[acyl-carrier protein] reductase III: fabL.
Step 21: Dodecanoyl-[acyl-carrier protein] + Malonyl-[acyl-carrier protein] => 3-Oxotetradecanoyl-[acp]. Dodecanoyl-[acyl-carrier protein] + Malonyl-[acyl-carrier protein] <=> 3-Oxotetradecanoyl-[acp] + CO2 + Acyl-carrier protein (R04726, EC 2.3.1.179, 2.3.1.41). Catalysed by 3-oxoacyl-[acyl-carrier-protein] synthase I: fabB; 3-oxoacyl-[acyl-carrier-protein] synthase II: GF1_10320.
Step 22: 3-Oxotetradecanoyl-[acp] => (3R)-3-Hydroxytetradecanoyl-[acyl-carrier protein]. (3R)-3-Hydroxytetradecanoyl-[acyl-carrier protein] + NADP+ <=> 3-Oxotetradecanoyl-[acp] + NADPH + H+ (R04566, EC 1.1.1.100). Catalysed by 3-oxoacyl-[acyl-carrier protein] reductase: fabG_1, GF1_10290, fabG_2.
Step 23: (3R)-3-Hydroxytetradecanoyl-[acyl-carrier protein] => trans-Tetradec-2-enoyl-[acp]. (3R)-3-Hydroxytetradecanoyl-[acyl-carrier protein] <=> trans-Tetradec-2-enoyl-[acp] + H2O (R04568, EC 4.2.1.59). Catalysed by 3-hydroxyacyl-[acyl-carrier-protein] dehydratase: fabZ.
Step 24: trans-Tetradec-2-enoyl-[acp] => Tetradecanoyl-[acp]. Tetradecanoyl-[acp] + NAD+ <=> trans-Tetradec-2-enoyl-[acp] + NADH + H+ (R04966, EC 1.3.1.9). Catalysed by enoyl-[acyl-carrier protein] reductase I: fabI. Alternatively: Tetradecanoyl-[acp] + NADP+ <=> trans-Tetradec-2-enoyl-[acp] + NADPH + H+ (R04967, EC 1.3.1.10, 1.3.1.104). Catalysed by enoyl-[acyl-carrier protein] reductase I: fabI; enoyl-[acyl-carrier protein] reductase III: fabL.
Step 25: Tetradecanoyl-[acp] + Malonyl-[acyl-carrier protein] => 3-Oxohexadecanoyl-[acp]. Tetradecanoyl-[acp] + Malonyl-[acyl-carrier protein] <=> 3-Oxohexadecanoyl-[acp] + CO2 + Acyl-carrier protein (R04968, EC 2.3.1.179, 2.3.1.41). Catalysed by 3-oxoacyl-[acyl-carrier-protein] synthase I: fabB; 3-oxoacyl-[acyl-carrier-protein] synthase II: GF1_10320.
Step 26: 3-Oxohexadecanoyl-[acp] => (3R)-3-Hydroxypalmitoyl-[acyl-carrier protein]. (3R)-3-Hydroxypalmitoyl-[acyl-carrier protein] + NADP+ <=> 3-Oxohexadecanoyl-[acp] + NADPH + H+ (R04543, EC 1.1.1.100). Catalysed by 3-oxoacyl-[acyl-carrier protein] reductase: fabG_1, GF1_10290, fabG_2.
Step 27: (3R)-3-Hydroxypalmitoyl-[acyl-carrier protein] => trans-Hexadec-2-enoyl-[acp]. (3R)-3-Hydroxypalmitoyl-[acyl-carrier protein] <=> trans-Hexadec-2-enoyl-[acp] + H2O (R04544, EC 4.2.1.59). Catalysed by 3-hydroxyacyl-[acyl-carrier-protein] dehydratase: fabZ.
Step 28: trans-Hexadec-2-enoyl-[acp] => Hexadecanoyl-[acp]. Hexadecanoyl-[acp] + NAD+ <=> trans-Hexadec-2-enoyl-[acp] + NADH + H+ (R04969, EC 1.3.1.9). Catalysed by enoyl-[acyl-carrier protein] reductase I: fabI. Alternatively: Hexadecanoyl-[acp] + NADP+ <=> trans-Hexadec-2-enoyl-[acp] + NADPH + H+ (R04970, EC 1.3.1.10, 1.3.1.104). Catalysed by enoyl-[acyl-carrier protein] reductase I: fabI; enoyl-[acyl-carrier protein] reductase III: fabL.

Fatty acid biosynthesis, initiation (module M00082, partly present):
Step 1: Acetyl-CoA => Malonyl-CoA. ATP + Acetyl-CoA + HCO3- <=> ADP + Orthophosphate + Malonyl-CoA (R00742, EC 6.4.1.2). Catalysed by acetyl-CoA carboxylase carboxyl transferase subunit alpha: GF1_02790.
Step 2: Malonyl-CoA => Malonyl-[acyl-carrier protein]. Malonyl-CoA + Acyl-carrier protein <=> CoA + Malonyl-[acyl-carrier protein] (R01626, EC 2.3.1.39). Catalysed by [acyl-carrier-protein] S-malonyltransferase: GF1_15830.
Step 3: From the substrate of step 1: Acetyl-CoA => Acetyl-[acyl-carrier protein]. Reaction R01624. No gene is listed for this step.
Step 4: Acetyl-[acyl-carrier protein] + Malonyl-[acyl-carrier protein] => Acetoacetyl-[acp]. Reaction R04355 (fabB, GF1_10320), as in step 1 of module M00083.
Alternative to steps 3-4: Acetyl-CoA + Malonyl-[acyl-carrier protein] => Acetoacetyl-[acp]. Acetyl-CoA + Malonyl-[acyl-carrier protein] <=> Acetoacetyl-[acp] + CoA + CO2 (R10707, EC 2.3.1.180). Catalysed by 3-oxoacyl-[acyl-carrier-protein] synthase III: fabH-2 (GF1_10250).

Further reactions:
Hexadecanoic acid => Palmitoyl-CoA. ATP + Hexadecanoic acid + CoA <=> AMP + Palmitoyl-CoA + Diphosphate (R01280, EC 6.2.1.3). Catalysed by long-chain-fatty-acid---CoA ligase: GF1_01340.
Hexadecanoyl-[acp] => 3-Oxostearoyl-[acp]. Hexadecanoyl-[acp] + Malonyl-[acyl-carrier protein] <=> 3-Oxostearoyl-[acp] + Acyl-carrier protein + CO2 (R07762, EC 2.3.1.179, 2.3.1.41). Catalysed by 3-oxoacyl-[acyl-carrier-protein] synthase I: fabB; 3-oxoacyl-[acyl-carrier-protein] synthase II: GF1_10320.
3-Oxostearoyl-[acp] => (3R)-3-Hydroxyoctadecanoyl-[acyl-carrier protein]. 3-Oxostearoyl-[acp] + NADPH + H+ <=> (3R)-3-Hydroxyoctadecanoyl-[acyl-carrier protein] + NADP+ (R07763, EC 1.1.1.100). Catalysed by 3-oxoacyl-[acyl-carrier protein] reductase: fabG_1, GF1_10290, fabG_2.
(3R)-3-Hydroxyoctadecanoyl-[acyl-carrier protein] => (2E)-Octadecenoyl-[acp]. (3R)-3-Hydroxyoctadecanoyl-[acyl-carrier protein] <=> (2E)-Octadecenoyl-[acp] + H2O (R07764, EC 2.3.1.-, 4.2.1.-). Catalysed by 3-hydroxyacyl-[acyl-carrier-protein] dehydratase: fabZ.
(2E)-Octadecenoyl-[acp] => Octadecanoyl-[acyl-carrier protein]. (2E)-Octadecenoyl-[acp] + NADH + H+ <=> Octadecanoyl-[acyl-carrier protein] + NAD+ (R07765, EC 1.3.1.9). Catalysed by enoyl-[acyl-carrier protein] reductase I: fabI.

Modules complete in this genome:
beta-Oxidation, acyl-CoA synthesis (M00086)
Fatty acid biosynthesis, elongation (M00083)
